One subsystem of Tropheryma whipplei str. Twist (ModelSEED/ProjectNotebooks), a genome-scale metabolic model of Tropheryma whipplei str. Twist: 4 reactions and 3 genes.
The model file names no subsystems; reactions are grouped by the subsystem or pathway that their identifiers have in BiGG, VMH, KEGG or MetaCyc, so a group may be only a fragment of its pathway.

1. meso-2,6-Diaminoheptanedioate carboxy-lyase, EC 4.1.1.20
   H+ + meso-2,6-Diaminopimelate -> L-Lysine + CO2  (cytosol)
   Genes: GAP

2. rxn03012, EC 3.5.99.-
   L-2-Amino-6-oxopimelate -> H2O + H+ + tetrahydrodipicolinate  (cytosol)
   Genes: none (spontaneous)

3. UDP-N-acetylmuramoyl-L-alanyl-D-glutamate:meso-2,6-, EC 6.3.2.13
   UDP-N-acetylmuramoyl-L-alanyl-D-glutamate + ATP + meso-2,6-Diaminopimelate -> ADP + UDP-N-acetylmuramoyl-L-alanyl-D-gamma-glutamyl-meso-2-6-diaminopimelate + H+ + Phosphate  (cytosol)
   Genes: peg_225

4. UDP-N-acetylmuramoyl-L-alanyl-D-glutamyl-meso-2,6-, EC 6.3.2.10, 6.3.2.15
   Ala-Ala + UDP-N-acetylmuramoyl-L-alanyl-D-gamma-glutamyl-meso-2-6-diaminopimelate + ATP -> UDP-N-acetylmuramoyl-L-alanyl-D-glutamyl-6-carboxy-L-lysyl-D-alanyl- D-alanine + ADP + H+ + Phosphate  (cytosol)
   Genes: peg_223

Genes: GAP, peg_223, peg_225

Subsystem: Lysine biosynthesis